Pathway: Citrate cycle (TCA cycle) - Bacillus subtilis PY79
KEGG pathway bsp00020
Organism: Bacillus subtilis PY79 (Prokaryotes > Bacteria > Bacilli > Bacillus)
Genes are placed on KEGG's reference pathway by orthology. The organism may not use every step.
Only part of this genome's gene assignments is listed here.
Class: Metabolism > Carbohydrate metabolism

The citrate cycle (TCA cycle, Krebs cycle) is an important aerobic pathway for the final steps of the oxidation of carbohydrates and fatty acids. The cycle starts with acetyl-CoA, the activated form of acetate, derived from glycolysis and pyruvate oxidation for carbohydrates and from beta oxidation of fatty acids. The two-carbon acetyl group in acetyl-CoA is transferred to the four-carbon compound of oxaloacetate to form the six-carbon compound of citrate. In a series of reactions two carbons in citrate are oxidized to CO2 and the reaction pathway supplies NADH for use in the oxidative phosphorylation and other metabolic processes. The pathway also supplies important precursor metabolites including 2-oxoglutarate. At the end of the cycle the remaining four-carbon part is transformed back to oxaloacetate. According to the genome sequence data, many organisms seem to lack genes for the full cycle, but contain genes for specific segments.

Citrate cycle, second carbon oxidation, 2-oxoglutarate => oxaloacetate (module M00011, complete in this genome):
(1) 2-Oxoglutarate + Enzyme N6-(lipoyl)lysine => [Dihydrolipoyllysine-residue succinyltransferase] S-succinyldihydrolipoyllysine. 2-Oxoglutarate + Thiamin diphosphate <=> 3-Carboxy-1-hydroxypropyl-ThPP + CO2 (R00621, EC 1.2.4.2). Catalysed by 2-oxoglutarate dehydrogenase E1 component: U712_10210. Then: 3-Carboxy-1-hydroxypropyl-ThPP + Enzyme N6-(lipoyl)lysine <=> [Dihydrolipoyllysine-residue succinyltransferase] S-succinyldihydrolipoyllysine + Thiamin diphosphate (R03316, EC 1.2.4.2). Catalysed by 2-oxoglutarate dehydrogenase E1 component: U712_10210. Alternatively: 2-Oxoglutarate + Enzyme N6-(lipoyl)lysine <=> [Dihydrolipoyllysine-residue succinyltransferase] S-succinyldihydrolipoyllysine + CO2 (R01700, EC 1.2.4.2). Catalysed by 2-oxoglutarate dehydrogenase E1 component: U712_10210.
(2) [Dihydrolipoyllysine-residue succinyltransferase] S-succinyldihydrolipoyllysine <=> Succinyl-CoA + Enzyme N6-(dihydrolipoyl)lysine. Succinyl-CoA + Enzyme N6-(dihydrolipoyl)lysine <=> CoA + [Dihydrolipoyllysine-residue succinyltransferase] S-succinyldihydrolipoyllysine (R02570, EC 2.3.1.61). Catalysed by 2-oxoglutarate dehydrogenase E2 component (dihydrolipoamide succinyltransferase): U712_10205.
(3) Enzyme N6-(dihydrolipoyl)lysine <=> Enzyme N6-(lipoyl)lysine. Enzyme N6-(dihydrolipoyl)lysine + NAD+ <=> Enzyme N6-(lipoyl)lysine + NADH + H+ (R07618, EC 1.8.1.4). Catalysed by dihydrolipoyl dehydrogenase: U712_04100, U712_07680, U712_11725.
(4) Succinyl-CoA <=> Succinate. ATP + Succinate + CoA <=> ADP + Orthophosphate + Succinyl-CoA (R00405, EC 6.2.1.5). Catalysed by succinyl-CoA synthetase alpha subunit: U712_08460; succinyl-CoA synthetase beta subunit: U712_08455.
(5) Succinate <=> Fumarate. Quinone + Succinate <=> Hydroquinone + Fumarate (R02164, EC 1.3.5.1). Catalysed by succinate dehydrogenase flavoprotein subunit: U712_14050; succinate dehydrogenase iron-sulfur subunit: U712_14045.
(6) Fumarate <=> (S)-Malate. (S)-Malate <=> Fumarate + H2O (R01082, EC 4.2.1.2). Catalysed by fumarate hydratase, class II: U712_16510.
(7) (S)-Malate <=> Oxaloacetate. (S)-Malate + NAD+ <=> Oxaloacetate + NADH + H+ (R00342, EC 1.1.1.37). Catalysed by malate dehydrogenase: U712_14415.

Citrate cycle, first carbon oxidation, oxaloacetate => 2-oxoglutarate (module M00010, complete in this genome):
(1) Oxaloacetate + Acetyl-CoA <=> Citrate. Citrate + CoA <=> Acetyl-CoA + H2O + Oxaloacetate (R00351, EC 2.3.3.1, 2.3.3.5). Catalysed by citrate synthase: U712_04805, U712_11765, U712_14425.
(2) Citrate <=> Isocitrate. Citrate <=> cis-Aconitate + H2O (R01325, EC 4.2.1.3). Catalysed by aconitate hydratase: U712_09470. Then: Isocitrate <=> cis-Aconitate + H2O (R01900, EC 4.2.1.3). Catalysed by aconitate hydratase: U712_09470. Alternatively: Citrate <=> Isocitrate (R01324, EC 4.2.1.3). Catalysed by aconitate hydratase: U712_09470.
(3) Isocitrate => 2-Oxoglutarate. Isocitrate + NADP+ <=> Oxalosuccinate + NADPH + H+ (R01899, EC 1.1.1.42). Catalysed by isocitrate dehydrogenase: U712_14420. Then: Oxalosuccinate <=> 2-Oxoglutarate + CO2 (R00268, EC 1.1.1.42). Catalysed by isocitrate dehydrogenase: U712_14420. Alternatively: Isocitrate + NADP+ <=> 2-Oxoglutarate + CO2 + NADPH + H+ (R00267, EC 1.1.1.42). Catalysed by isocitrate dehydrogenase: U712_14420.

Pyruvate oxidation, pyruvate => acetyl-CoA (module M00307, complete in this genome):
(1) Pyruvate + Thiamin diphosphate => 2-(alpha-Hydroxyethyl)thiamine diphosphate. Pyruvate + Thiamin diphosphate <=> 2-(alpha-Hydroxyethyl)thiamine diphosphate + CO2 (R00014, EC 1.2.4.1). Catalysed by pyruvate dehydrogenase E1 component subunit alpha: U712_07665; pyruvate dehydrogenase E1 component subunit beta: U712_07670.
(2) 2-(alpha-Hydroxyethyl)thiamine diphosphate + Enzyme N6-(lipoyl)lysine <=> [Dihydrolipoyllysine-residue acetyltransferase] S-acetyldihydrolipoyllysine + Thiamin diphosphate (R03270, EC 1.2.4.1). Catalysed by pyruvate dehydrogenase E1 component subunit alpha: U712_07665; pyruvate dehydrogenase E1 component subunit beta: U712_07670.
(3) [Dihydrolipoyllysine-residue acetyltransferase] S-acetyldihydrolipoyllysine <=> Acetyl-CoA + Enzyme N6-(dihydrolipoyl)lysine. Acetyl-CoA + Enzyme N6-(dihydrolipoyl)lysine <=> CoA + [Dihydrolipoyllysine-residue acetyltransferase] S-acetyldihydrolipoyllysine (R02569, EC 2.3.1.12). Catalysed by pyruvate dehydrogenase E2 component (dihydrolipoyllysine-residue acetyltransferase): U712_04095, U712_07675.
Alternative to steps 1-3: Pyruvate => Acetyl-CoA. Pyruvate + CoA + NAD+ <=> Acetyl-CoA + CO2 + NADH + H+ (R00209, EC 1.2.1.104). Catalysed by pyruvate dehydrogenase E1 component subunit alpha: U712_07665; pyruvate dehydrogenase E1 component subunit beta: U712_07670; dihydrolipoyl dehydrogenase: U712_04100, U712_07680, U712_11725; pyruvate dehydrogenase E2 component (dihydrolipoyllysine-residue acetyltransferase): U712_04095, U712_07675.
(4) Enzyme N6-(dihydrolipoyl)lysine <=> Enzyme N6-(lipoyl)lysine. Reaction R07618 (U712_04100, U712_07680, U712_11725), as in step 3 of module M00011.

Further reactions:
Oxaloacetate => Phosphoenolpyruvate. ATP + Oxaloacetate <=> ADP + Phosphoenolpyruvate + CO2 (R00341, EC 4.1.1.49). Catalysed by phosphoenolpyruvate carboxykinase (ATP): U712_15180.
Pyruvate => Oxaloacetate. ATP + Pyruvate + HCO3- <=> ADP + Orthophosphate + Oxaloacetate (R00344, EC 6.4.1.1). Catalysed by pyruvate carboxylase: U712_07825.

Modules complete in this genome:
Citrate cycle, first carbon oxidation, oxaloacetate => 2-oxoglutarate (M00010)
Citrate cycle, second carbon oxidation, 2-oxoglutarate => oxaloacetate (M00011)
Gluconeogenesis, oxaloacetate => fructose-6P (M00003)
Pyruvate oxidation, pyruvate => acetyl-CoA (M00307)
Methylcitrate cycle (M00982)
